One subsystem of Model Exported from COBRA Toolbox (hongzhonglu/yeast_GEM_multi_omics_analysis), a genome-scale metabolic model of Saccharomyces cerevisiae S288C: 13 reactions and 21 genes.

1. glutathione synthetase
   ATP + L-gamma-glutamyl-L-cysteine + L-glycine => ADP + glutathione + H+ + phosphate  (cytoplasm)
   Genes: GSH2

2. glutathione peridoxase
   2 glutathione + hydrogen peroxide => glutathione disulfide + 2 H2O  (cytoplasm)
   Genes: URE2 or GPX2 or GRX1 or GRX2 or HYR1 or GPX1
   Note: rxnDirection curated (PR #227)

3. glutathione oxidoreductase
   glutathione disulfide + H+ + NADPH => 2 glutathione + NADP(+)  (cytoplasm)
   Genes: (GRX1 and GLR1) or (GRX3 and GLR1) or (GRX2 and GLR1) or (GRX4 and GLR1)

4. Glutathione-specific gamma-glutamylcyclotransferase (Gamma-GCG) (EC 4.3.2.-)
   glutathione => L-cysteinylglycine + 5-oxo-L-proline  (cytoplasm)
   Genes: GCG1
   Note: added after new annotation (PR #142)

5. Deaminated glutathione amidase (dGSH amidase) (EC 3.5.1.-) (Nitrilase homolog 1)
   H2O + N-(4-oxoglutarate)-L-cysteinylglycine <=> 2-oxoglutarate + L-cysteinylglycine  (cytoplasm)
   Genes: NIT2
   Note: added after new annotation (PR #142)

6. hydrogen peroxide reductase (thioredoxin)
   H+ + hydrogen peroxide + TRX1 => 2 H2O + TRX1 disulphide  (cytoplasm)
   Genes: (TRX2 and AHP1) or (TRX1 and AHP1)
   Note: MetaNetX ID curated (PR #220) | model.S(608,437) curated (PR #222)

7. thioredoxin
   H+ + hydrogen peroxide + TRX1 => 2 H2O + TRX1 disulphide  (cytoplasm)
   Genes: (TRX2 and DOT5) or (DOT5 and TRX1)
   Note: MetaNetX ID curated (PR #220) | model.S(607,795) curated (PR #222)

8. thioredoxin reductase (NADPH)
   NADPH + TRX1 disulphide => NADP(+) + TRX1  (cytoplasm)
   Genes: (TRR1 and TRX2) or (TRR1 and TRX1) or TRR1
   Note: alternative MetaNetX ID MNXR137353 (PR #220) | model.S(601,796) curated (PR #222)

9. Glutathione S-transferase 1 (EC 2.5.1.18) (GST-I)
   RX + glutathione <=> HX + R-S-glutathione  (cytoplasm)
   Genes: GTT1
   Note: added after new annotation (PR #142) | MetaNetX ID curated (PR #220)

10. Deaminated glutathione amidase (dGSH amidase) (EC 3.5.1.-) (Nitrilase homolog 1)
   H2O + N-(4-oxoglutarate)-L-cysteinylglycine <=> 2-oxoglutarate + L-cysteinylglycine  (cytoplasm)
   Genes: NIT2
   Note: added after new annotation (PR #142)

11. S-adenosylmethioninamine:cadaverine 3-aminopropyltransferase
   S-adenosylmethioninamine + cadaverine => 5'-S-methyl-5'-thioadenosine + H+ + aminopropylcadaverine  (cytoplasm)
   Genes: SPE3 or SPE4
   Note: New rxns from databases curation (PR #304)

12. glutathione oxidoreductase
   glutathione disulfide + H+ + NADPH => 2 glutathione + NADP(+)  (cytoplasm)
   Genes: GRX5 and GLR1

13. glutathione peroxidase, mitochondria
   2 glutathione + hydrogen peroxide => glutathione disulfide + 2 H2O  (cytoplasm)
   Genes: GRX5
   Note: rxnDirection curated (PR #227)

Genes: GRX1, GLR1, GRX3, GRX2, GRX4, GRX5, URE2, GPX2, HYR1, GPX1, GSH2, TRX2, AHP1, TRX1, DOT5, TRR1, GCG1, GTT1, NIT2, SPE3, SPE4

Subsystem: Glutathione metabolism